Pathway: Fatty acid metabolism - Pseudomonas sediminis
KEGG pathway psej01212
Organism: Pseudomonas sediminis (Prokaryotes > Bacteria > other Gammaproteobacteria > Pseudomonas)
Projected from a reference pathway through KEGG orthologs, so not all of it need apply to this organism.
Class: Pathway map

Fatty acid biosynthesis, elongation (module M00083, complete in this genome):
1. Acetyl-[acyl-carrier protein] + Malonyl-[acyl-carrier protein] => Acetoacetyl-[acp]. Acetyl-[acyl-carrier protein] + Malonyl-[acyl-carrier protein] <=> Acetoacetyl-[acp] + CO2 + Acyl-carrier protein (R04355, EC 2.3.1.179, 2.3.1.41). Catalysed by 3-oxoacyl-[acyl-carrier-protein] synthase I: fabB (HNQ25_13850), HNQ25_21645, HNQ25_21700; 3-oxoacyl-[acyl-carrier-protein] synthase II: fabF (HNQ25_16285), HNQ25_21660.
2. Acetoacetyl-[acp] => (3R)-3-Hydroxybutanoyl-[acyl-carrier protein]. (3R)-3-Hydroxybutanoyl-[acyl-carrier protein] + NADP+ <=> Acetoacetyl-[acp] + NADPH + H+ (R04533, EC 1.1.1.100). Catalysed by 3-oxoacyl-[acyl-carrier protein] reductase: HNQ25_06300, fabG (HNQ25_16295), HNQ25_17195, HNQ25_20525, fabG (HNQ25_21655).
3. (3R)-3-Hydroxybutanoyl-[acyl-carrier protein] => But-2-enoyl-[acyl-carrier protein]. (3R)-3-Hydroxybutanoyl-[acyl-carrier protein] <=> But-2-enoyl-[acyl-carrier protein] + H2O (R04428, EC 4.2.1.59). Catalysed by 3-hydroxyacyl-[acyl-carrier protein] dehydratase / trans-2-decenoyl-[acyl-carrier protein] isomerase: fabA (HNQ25_13845); 3-hydroxyacyl-[acyl-carrier-protein] dehydratase: fabZ (HNQ25_09465).
4. But-2-enoyl-[acyl-carrier protein] => Butyryl-[acp]. Butyryl-[acp] + NAD+ <=> But-2-enoyl-[acyl-carrier protein] + NADH + H+ (R04429, EC 1.3.1.9). Catalysed by enoyl-[acyl-carrier protein] reductase I: HNQ25_11985. Alternatively: Butyryl-[acp] + NADP+ <=> But-2-enoyl-[acyl-carrier protein] + NADPH + H+ (R04430, EC 1.3.1.10). Catalysed by enoyl-[acyl-carrier protein] reductase I: HNQ25_11985.
5. Butyryl-[acp] + Malonyl-[acyl-carrier protein] => 3-Oxohexanoyl-[acp]. Butyryl-[acp] + Malonyl-[acyl-carrier protein] <=> 3-Oxohexanoyl-[acp] + CO2 + Acyl-carrier protein (R04952, EC 2.3.1.179, 2.3.1.41). Catalysed by 3-oxoacyl-[acyl-carrier-protein] synthase I: fabB, HNQ25_21645, HNQ25_21700; 3-oxoacyl-[acyl-carrier-protein] synthase II: fabF, HNQ25_21660.
6. 3-Oxohexanoyl-[acp] => (3R)-3-Hydroxyhexanoyl-[acyl-carrier protein]. (3R)-3-Hydroxyhexanoyl-[acyl-carrier protein] + NADP+ <=> 3-Oxohexanoyl-[acp] + NADPH + H+ (R04953, EC 1.1.1.100). Catalysed by 3-oxoacyl-[acyl-carrier protein] reductase: HNQ25_06300, fabG, HNQ25_17195, HNQ25_20525.
7. (3R)-3-Hydroxyhexanoyl-[acyl-carrier protein] => trans-Hex-2-enoyl-[acp]. (3R)-3-Hydroxyhexanoyl-[acyl-carrier protein] <=> trans-Hex-2-enoyl-[acp] + H2O (R04954, EC 4.2.1.59). Catalysed by 3-hydroxyacyl-[acyl-carrier protein] dehydratase / trans-2-decenoyl-[acyl-carrier protein] isomerase: fabA; 3-hydroxyacyl-[acyl-carrier-protein] dehydratase: fabZ.
8. trans-Hex-2-enoyl-[acp] => Hexanoyl-[acp]. Hexanoyl-[acp] + NAD+ <=> trans-Hex-2-enoyl-[acp] + NADH + H+ (R04955, EC 1.3.1.9). Catalysed by enoyl-[acyl-carrier protein] reductase I: HNQ25_11985. Alternatively: Hexanoyl-[acp] + NADP+ <=> trans-Hex-2-enoyl-[acp] + NADPH + H+ (R04956, EC 1.3.1.10). Catalysed by enoyl-[acyl-carrier protein] reductase I: HNQ25_11985.
9. Hexanoyl-[acp] + Malonyl-[acyl-carrier protein] => 3-Oxooctanoyl-[acp]. Hexanoyl-[acp] + Malonyl-[acyl-carrier protein] <=> 3-Oxooctanoyl-[acp] + CO2 + Acyl-carrier protein (R04957, EC 2.3.1.179, 2.3.1.41). Catalysed by 3-oxoacyl-[acyl-carrier-protein] synthase I: fabB, HNQ25_21645, HNQ25_21700; 3-oxoacyl-[acyl-carrier-protein] synthase II: fabF, HNQ25_21660.
10. 3-Oxooctanoyl-[acp] => (3R)-3-Hydroxyoctanoyl-[acyl-carrier protein]. (3R)-3-Hydroxyoctanoyl-[acyl-carrier protein] + NADP+ <=> 3-Oxooctanoyl-[acp] + NADPH + H+ (R04536, EC 1.1.1.100). Catalysed by 3-oxoacyl-[acyl-carrier protein] reductase: HNQ25_06300, fabG, HNQ25_17195, HNQ25_20525.
11. (3R)-3-Hydroxyoctanoyl-[acyl-carrier protein] => trans-Oct-2-enoyl-[acp]. (3R)-3-Hydroxyoctanoyl-[acyl-carrier protein] <=> trans-Oct-2-enoyl-[acp] + H2O (R04537, EC 4.2.1.59). Catalysed by 3-hydroxyacyl-[acyl-carrier protein] dehydratase / trans-2-decenoyl-[acyl-carrier protein] isomerase: fabA; 3-hydroxyacyl-[acyl-carrier-protein] dehydratase: fabZ.
12. trans-Oct-2-enoyl-[acp] => Octanoyl-[acp]. Octanoyl-[acp] + NAD+ <=> trans-Oct-2-enoyl-[acp] + NADH + H+ (R04958, EC 1.3.1.9). Catalysed by enoyl-[acyl-carrier protein] reductase I: HNQ25_11985. Alternatively: Octanoyl-[acp] + NADP+ <=> trans-Oct-2-enoyl-[acp] + NADPH + H+ (R04959, EC 1.3.1.10). Catalysed by enoyl-[acyl-carrier protein] reductase I: HNQ25_11985.
13. Octanoyl-[acp] + Malonyl-[acyl-carrier protein] => 3-Oxodecanoyl-[acp]. Octanoyl-[acp] + Malonyl-[acyl-carrier protein] <=> 3-Oxodecanoyl-[acp] + CO2 + Acyl-carrier protein (R04960, EC 2.3.1.179, 2.3.1.41). Catalysed by 3-oxoacyl-[acyl-carrier-protein] synthase I: fabB, HNQ25_21645, HNQ25_21700; 3-oxoacyl-[acyl-carrier-protein] synthase II: fabF, HNQ25_21660.
14. 3-Oxodecanoyl-[acp] => (3R)-3-Hydroxydecanoyl-[acyl-carrier protein]. (3R)-3-Hydroxydecanoyl-[acyl-carrier protein] + NADP+ <=> 3-Oxodecanoyl-[acp] + NADPH (R04534, EC 1.1.1.100). Catalysed by 3-oxoacyl-[acyl-carrier protein] reductase: HNQ25_06300, fabG, HNQ25_17195, HNQ25_20525.
15. (3R)-3-Hydroxydecanoyl-[acyl-carrier protein] => trans-Dec-2-enoyl-[acp]. (3R)-3-Hydroxydecanoyl-[acyl-carrier protein] <=> trans-Dec-2-enoyl-[acp] + H2O (R04535, EC 4.2.1.59). Catalysed by 3-hydroxyacyl-[acyl-carrier protein] dehydratase / trans-2-decenoyl-[acyl-carrier protein] isomerase: fabA; 3-hydroxyacyl-[acyl-carrier-protein] dehydratase: fabZ.
16. trans-Dec-2-enoyl-[acp] => Decanoyl-[acp]. Decanoyl-[acp] + NAD+ <=> trans-Dec-2-enoyl-[acp] + NADH + H+ (R04961, EC 1.3.1.9). Catalysed by enoyl-[acyl-carrier protein] reductase I: HNQ25_11985. Alternatively: Decanoyl-[acp] + NADP+ <=> trans-Dec-2-enoyl-[acp] + NADPH + H+ (R04962, EC 1.3.1.10). Catalysed by enoyl-[acyl-carrier protein] reductase I: HNQ25_11985.
17. Decanoyl-[acp] + Malonyl-[acyl-carrier protein] => 3-Oxododecanoyl-[acp]. Decanoyl-[acp] + Malonyl-[acyl-carrier protein] <=> 3-Oxododecanoyl-[acp] + CO2 + Acyl-carrier protein (R04963, EC 2.3.1.179, 2.3.1.41). Catalysed by 3-oxoacyl-[acyl-carrier-protein] synthase I: fabB, HNQ25_21645, HNQ25_21700; 3-oxoacyl-[acyl-carrier-protein] synthase II: fabF, HNQ25_21660.
18. 3-Oxododecanoyl-[acp] => (3R)-3-Hydroxydodecanoyl-[acyl-carrier protein]. (3R)-3-Hydroxydodecanoyl-[acyl-carrier protein] + NADP+ <=> 3-Oxododecanoyl-[acp] + NADPH + H+ (R04964, EC 1.1.1.100). Catalysed by 3-oxoacyl-[acyl-carrier protein] reductase: HNQ25_06300, fabG, HNQ25_17195, HNQ25_20525.
19. (3R)-3-Hydroxydodecanoyl-[acyl-carrier protein] => trans-Dodec-2-enoyl-[acp]. (3R)-3-Hydroxydodecanoyl-[acyl-carrier protein] <=> trans-Dodec-2-enoyl-[acp] + H2O (R04965, EC 4.2.1.59). Catalysed by 3-hydroxyacyl-[acyl-carrier protein] dehydratase / trans-2-decenoyl-[acyl-carrier protein] isomerase: fabA; 3-hydroxyacyl-[acyl-carrier-protein] dehydratase: fabZ.
20. trans-Dodec-2-enoyl-[acp] => Dodecanoyl-[acyl-carrier protein]. Dodecanoyl-[acyl-carrier protein] + NAD+ <=> trans-Dodec-2-enoyl-[acp] + NADH + H+ (R04724, EC 1.3.1.9). Catalysed by enoyl-[acyl-carrier protein] reductase I: HNQ25_11985. Alternatively: Dodecanoyl-[acyl-carrier protein] + NADP+ <=> trans-Dodec-2-enoyl-[acp] + NADPH + H+ (R04725, EC 1.3.1.10). Catalysed by enoyl-[acyl-carrier protein] reductase I: HNQ25_11985.
21. Dodecanoyl-[acyl-carrier protein] + Malonyl-[acyl-carrier protein] => 3-Oxotetradecanoyl-[acp]. Dodecanoyl-[acyl-carrier protein] + Malonyl-[acyl-carrier protein] <=> 3-Oxotetradecanoyl-[acp] + CO2 + Acyl-carrier protein (R04726, EC 2.3.1.179, 2.3.1.41). Catalysed by 3-oxoacyl-[acyl-carrier-protein] synthase I: fabB, HNQ25_21645, HNQ25_21700; 3-oxoacyl-[acyl-carrier-protein] synthase II: fabF, HNQ25_21660.
22. 3-Oxotetradecanoyl-[acp] => (3R)-3-Hydroxytetradecanoyl-[acyl-carrier protein]. (3R)-3-Hydroxytetradecanoyl-[acyl-carrier protein] + NADP+ <=> 3-Oxotetradecanoyl-[acp] + NADPH + H+ (R04566, EC 1.1.1.100). Catalysed by 3-oxoacyl-[acyl-carrier protein] reductase: HNQ25_06300, fabG, HNQ25_17195, HNQ25_20525.
23. (3R)-3-Hydroxytetradecanoyl-[acyl-carrier protein] => trans-Tetradec-2-enoyl-[acp]. (3R)-3-Hydroxytetradecanoyl-[acyl-carrier protein] <=> trans-Tetradec-2-enoyl-[acp] + H2O (R04568, EC 4.2.1.59). Catalysed by 3-hydroxyacyl-[acyl-carrier protein] dehydratase / trans-2-decenoyl-[acyl-carrier protein] isomerase: fabA; 3-hydroxyacyl-[acyl-carrier-protein] dehydratase: fabZ.
24. trans-Tetradec-2-enoyl-[acp] => Tetradecanoyl-[acp]. Tetradecanoyl-[acp] + NAD+ <=> trans-Tetradec-2-enoyl-[acp] + NADH + H+ (R04966, EC 1.3.1.9). Catalysed by enoyl-[acyl-carrier protein] reductase I: HNQ25_11985. Alternatively: Tetradecanoyl-[acp] + NADP+ <=> trans-Tetradec-2-enoyl-[acp] + NADPH + H+ (R04967, EC 1.3.1.10). Catalysed by enoyl-[acyl-carrier protein] reductase I: HNQ25_11985.
25. Tetradecanoyl-[acp] + Malonyl-[acyl-carrier protein] => 3-Oxohexadecanoyl-[acp]. Tetradecanoyl-[acp] + Malonyl-[acyl-carrier protein] <=> 3-Oxohexadecanoyl-[acp] + CO2 + Acyl-carrier protein (R04968, EC 2.3.1.179, 2.3.1.41). Catalysed by 3-oxoacyl-[acyl-carrier-protein] synthase I: fabB, HNQ25_21645, HNQ25_21700; 3-oxoacyl-[acyl-carrier-protein] synthase II: fabF, HNQ25_21660.
26. 3-Oxohexadecanoyl-[acp] => (3R)-3-Hydroxypalmitoyl-[acyl-carrier protein]. (3R)-3-Hydroxypalmitoyl-[acyl-carrier protein] + NADP+ <=> 3-Oxohexadecanoyl-[acp] + NADPH + H+ (R04543, EC 1.1.1.100). Catalysed by 3-oxoacyl-[acyl-carrier protein] reductase: HNQ25_06300, fabG, HNQ25_17195, HNQ25_20525.
27. (3R)-3-Hydroxypalmitoyl-[acyl-carrier protein] => trans-Hexadec-2-enoyl-[acp]. (3R)-3-Hydroxypalmitoyl-[acyl-carrier protein] <=> trans-Hexadec-2-enoyl-[acp] + H2O (R04544, EC 4.2.1.59). Catalysed by 3-hydroxyacyl-[acyl-carrier protein] dehydratase / trans-2-decenoyl-[acyl-carrier protein] isomerase: fabA; 3-hydroxyacyl-[acyl-carrier-protein] dehydratase: fabZ.
28. trans-Hexadec-2-enoyl-[acp] => Hexadecanoyl-[acp]. Hexadecanoyl-[acp] + NAD+ <=> trans-Hexadec-2-enoyl-[acp] + NADH + H+ (R04969, EC 1.3.1.9). Catalysed by enoyl-[acyl-carrier protein] reductase I: HNQ25_11985. Alternatively: Hexadecanoyl-[acp] + NADP+ <=> trans-Hexadec-2-enoyl-[acp] + NADPH + H+ (R04970, EC 1.3.1.10). Catalysed by enoyl-[acyl-carrier protein] reductase I: HNQ25_11985.

beta-Oxidation (module M00087, complete in this genome):
1. Palmitoyl-CoA => trans-Hexadec-2-enoyl-CoA. Palmitoyl-CoA + FAD <=> trans-Hexadec-2-enoyl-CoA + FADH2 (R01279, EC 1.3.8.7, 1.3.8.8, 1.3.99.-). Catalysed by acyl-CoA dehydrogenase: HNQ25_09080, HNQ25_13710, HNQ25_14335, HNQ25_21360; long-chain-acyl-CoA dehydrogenase: HNQ25_09780, HNQ25_19760; acyl-CoA dehydrogenase: HNQ25_11195.
2. trans-Hexadec-2-enoyl-CoA <=> (S)-3-Hydroxyhexadecanoyl-CoA. (S)-3-Hydroxyhexadecanoyl-CoA <=> trans-Hexadec-2-enoyl-CoA + H2O (R04738, EC 4.2.1.17). Catalysed by 3-hydroxyacyl-CoA dehydrogenase / enoyl-CoA hydratase / 3-hydroxybutyryl-CoA epimerase: HNQ25_14100; 3-hydroxyacyl-CoA dehydrogenase / enoyl-CoA hydratase / 3-hydroxybutyryl-CoA epimerase / enoyl-CoA isomerase: fadB (HNQ25_16535).
3. (S)-3-Hydroxyhexadecanoyl-CoA <=> 3-Oxopalmitoyl-CoA. (S)-3-Hydroxyhexadecanoyl-CoA + NAD+ <=> 3-Oxopalmitoyl-CoA + NADH + H+ (R04737, EC 1.1.1.35). Catalysed by 3-hydroxyacyl-CoA dehydrogenase / enoyl-CoA hydratase / 3-hydroxybutyryl-CoA epimerase: HNQ25_14100; 3-hydroxyacyl-CoA dehydrogenase / enoyl-CoA hydratase / 3-hydroxybutyryl-CoA epimerase / enoyl-CoA isomerase: fadB.
4. 3-Oxopalmitoyl-CoA <=> Tetradecanoyl-CoA + Acetyl-CoA. Tetradecanoyl-CoA + Acetyl-CoA <=> CoA + 3-Oxopalmitoyl-CoA (R03991, EC 2.3.1.16). Catalysed by acetyl-CoA acyltransferase: HNQ25_08500, fadA (HNQ25_16530).
5. Tetradecanoyl-CoA => trans-Tetradec-2-enoyl-CoA. Tetradecanoyl-CoA + FAD <=> trans-Tetradec-2-enoyl-CoA + FADH2 (R03990, EC 1.3.8.7, 1.3.8.8, 1.3.99.-). Catalysed by acyl-CoA dehydrogenase: HNQ25_09080, HNQ25_13710, HNQ25_14335, HNQ25_21360; long-chain-acyl-CoA dehydrogenase: HNQ25_09780, HNQ25_19760; acyl-CoA dehydrogenase: HNQ25_11195.
6. trans-Tetradec-2-enoyl-CoA <=> (S)-3-Hydroxytetradecanoyl-CoA. (S)-3-Hydroxytetradecanoyl-CoA <=> trans-Tetradec-2-enoyl-CoA + H2O (R04740, EC 4.2.1.17). Catalysed by 3-hydroxyacyl-CoA dehydrogenase / enoyl-CoA hydratase / 3-hydroxybutyryl-CoA epimerase: HNQ25_14100; 3-hydroxyacyl-CoA dehydrogenase / enoyl-CoA hydratase / 3-hydroxybutyryl-CoA epimerase / enoyl-CoA isomerase: fadB.
7. (S)-3-Hydroxytetradecanoyl-CoA <=> 3-Oxotetradecanoyl-CoA. (S)-3-Hydroxytetradecanoyl-CoA + NAD+ <=> 3-Oxotetradecanoyl-CoA + NADH (R04739, EC 1.1.1.35). Catalysed by 3-hydroxyacyl-CoA dehydrogenase / enoyl-CoA hydratase / 3-hydroxybutyryl-CoA epimerase: HNQ25_14100; 3-hydroxyacyl-CoA dehydrogenase / enoyl-CoA hydratase / 3-hydroxybutyryl-CoA epimerase / enoyl-CoA isomerase: fadB.
8. 3-Oxotetradecanoyl-CoA <=> Lauroyl-CoA + Acetyl-CoA. Lauroyl-CoA + Acetyl-CoA <=> CoA + 3-Oxotetradecanoyl-CoA (R03858, EC 2.3.1.16). Catalysed by acetyl-CoA acyltransferase: HNQ25_08500, fadA.
9. Lauroyl-CoA => 2-trans-Dodecenoyl-CoA. Lauroyl-CoA + FAD <=> 2-trans-Dodecenoyl-CoA + FADH2 (R03857, EC 1.3.8.7, 1.3.8.8, 1.3.99.-). Catalysed by acyl-CoA dehydrogenase: HNQ25_09080, HNQ25_13710, HNQ25_14335, HNQ25_21360; long-chain-acyl-CoA dehydrogenase: HNQ25_09780, HNQ25_19760; acyl-CoA dehydrogenase: HNQ25_11195.
10. 2-trans-Dodecenoyl-CoA <=> (S)-3-Hydroxydodecanoyl-CoA. (S)-3-Hydroxydodecanoyl-CoA <=> 2-trans-Dodecenoyl-CoA + H2O (R04170, EC 4.2.1.17). Catalysed by 3-hydroxyacyl-CoA dehydrogenase / enoyl-CoA hydratase / 3-hydroxybutyryl-CoA epimerase: HNQ25_14100; 3-hydroxyacyl-CoA dehydrogenase / enoyl-CoA hydratase / 3-hydroxybutyryl-CoA epimerase / enoyl-CoA isomerase: fadB.
11. (S)-3-Hydroxydodecanoyl-CoA <=> 3-Oxododecanoyl-CoA. (S)-3-Hydroxydodecanoyl-CoA + NAD+ <=> 3-Oxododecanoyl-CoA + NADH + H+ (R04741, EC 1.1.1.35). Catalysed by 3-hydroxyacyl-CoA dehydrogenase / enoyl-CoA hydratase / 3-hydroxybutyryl-CoA epimerase: HNQ25_14100; 3-hydroxyacyl-CoA dehydrogenase / enoyl-CoA hydratase / 3-hydroxybutyryl-CoA epimerase / enoyl-CoA isomerase: fadB.
12. 3-Oxododecanoyl-CoA <=> Decanoyl-CoA + Acetyl-CoA. Decanoyl-CoA + Acetyl-CoA <=> CoA + 3-Oxododecanoyl-CoA (R04742, EC 2.3.1.16). Catalysed by acetyl-CoA acyltransferase: HNQ25_08500, fadA.
13. Decanoyl-CoA => trans-Dec-2-enoyl-CoA. Decanoyl-CoA + FAD <=> trans-Dec-2-enoyl-CoA + FADH2 (R04754, EC 1.3.8.7, 1.3.8.8, 1.3.99.-). Catalysed by acyl-CoA dehydrogenase: HNQ25_09080, HNQ25_13710, HNQ25_14335, HNQ25_21360; long-chain-acyl-CoA dehydrogenase: HNQ25_09780, HNQ25_19760; acyl-CoA dehydrogenase: HNQ25_11195.
14. trans-Dec-2-enoyl-CoA <=> (S)-Hydroxydecanoyl-CoA. (S)-Hydroxydecanoyl-CoA <=> trans-Dec-2-enoyl-CoA + H2O (R04744, EC 4.2.1.17). Catalysed by 3-hydroxyacyl-CoA dehydrogenase / enoyl-CoA hydratase / 3-hydroxybutyryl-CoA epimerase: HNQ25_14100; 3-hydroxyacyl-CoA dehydrogenase / enoyl-CoA hydratase / 3-hydroxybutyryl-CoA epimerase / enoyl-CoA isomerase: fadB.
15. (S)-Hydroxydecanoyl-CoA <=> 3-Oxodecanoyl-CoA. Reaction R04743. No gene is listed for this step.
16. 3-Oxodecanoyl-CoA <=> Octanoyl-CoA + Acetyl-CoA. Octanoyl-CoA + Acetyl-CoA <=> CoA + 3-Oxodecanoyl-CoA (R03778, EC 2.3.1.16). Catalysed by acetyl-CoA acyltransferase: HNQ25_08500, fadA.
17. Octanoyl-CoA => trans-Oct-2-enoyl-CoA. Octanoyl-CoA + FAD <=> trans-Oct-2-enoyl-CoA + FADH2 (R03777, EC 1.3.8.7, 1.3.8.8, 1.3.99.-). Catalysed by acyl-CoA dehydrogenase: HNQ25_09080, HNQ25_13710, HNQ25_14335, HNQ25_21360; long-chain-acyl-CoA dehydrogenase: HNQ25_09780, HNQ25_19760; acyl-CoA dehydrogenase: HNQ25_11195.
18. trans-Oct-2-enoyl-CoA <=> (S)-3-Hydroxyoctanoyl-CoA. (S)-3-Hydroxyoctanoyl-CoA <=> trans-Oct-2-enoyl-CoA + H2O (R04746, EC 4.2.1.17). Catalysed by 3-hydroxyacyl-CoA dehydrogenase / enoyl-CoA hydratase / 3-hydroxybutyryl-CoA epimerase: HNQ25_14100; 3-hydroxyacyl-CoA dehydrogenase / enoyl-CoA hydratase / 3-hydroxybutyryl-CoA epimerase / enoyl-CoA isomerase: fadB.
19. (S)-3-Hydroxyoctanoyl-CoA <=> 3-Oxooctanoyl-CoA. (S)-3-Hydroxyoctanoyl-CoA + NAD+ <=> 3-Oxooctanoyl-CoA + NADH + H+ (R04745, EC 1.1.1.35). Catalysed by 3-hydroxyacyl-CoA dehydrogenase / enoyl-CoA hydratase / 3-hydroxybutyryl-CoA epimerase: HNQ25_14100; 3-hydroxyacyl-CoA dehydrogenase / enoyl-CoA hydratase / 3-hydroxybutyryl-CoA epimerase / enoyl-CoA isomerase: fadB.
20. 3-Oxooctanoyl-CoA <=> Hexanoyl-CoA + Acetyl-CoA. Hexanoyl-CoA + Acetyl-CoA <=> CoA + 3-Oxooctanoyl-CoA (R04747, EC 2.3.1.16). Catalysed by acetyl-CoA acyltransferase: HNQ25_08500, fadA.
21. Hexanoyl-CoA => trans-Hex-2-enoyl-CoA. Hexanoyl-CoA + FAD <=> trans-Hex-2-enoyl-CoA + FADH2 (R04751, EC 1.3.8.1, 1.3.8.7, 1.3.8.8, 1.3.99.-). Catalysed by butyryl-CoA dehydrogenase: HNQ25_11885; acyl-CoA dehydrogenase: HNQ25_09080, HNQ25_13710, HNQ25_14335, HNQ25_21360; long-chain-acyl-CoA dehydrogenase: HNQ25_09780, HNQ25_19760; acyl-CoA dehydrogenase: HNQ25_11195.
22. trans-Hex-2-enoyl-CoA <=> (S)-Hydroxyhexanoyl-CoA. (S)-Hydroxyhexanoyl-CoA <=> trans-Hex-2-enoyl-CoA + H2O (R04749, EC 4.2.1.17). Catalysed by 3-hydroxyacyl-CoA dehydrogenase / enoyl-CoA hydratase / 3-hydroxybutyryl-CoA epimerase: HNQ25_14100; 3-hydroxyacyl-CoA dehydrogenase / enoyl-CoA hydratase / 3-hydroxybutyryl-CoA epimerase / enoyl-CoA isomerase: fadB.
23. (S)-Hydroxyhexanoyl-CoA <=> 3-Oxohexanoyl-CoA. (S)-Hydroxyhexanoyl-CoA + NAD+ <=> 3-Oxohexanoyl-CoA + NADH + H+ (R04748, EC 1.1.1.35). Catalysed by 3-hydroxyacyl-CoA dehydrogenase / enoyl-CoA hydratase / 3-hydroxybutyryl-CoA epimerase: HNQ25_14100; 3-hydroxyacyl-CoA dehydrogenase / enoyl-CoA hydratase / 3-hydroxybutyryl-CoA epimerase / enoyl-CoA isomerase: fadB.
24. 3-Oxohexanoyl-CoA <=> Butanoyl-CoA + Acetyl-CoA. Acetyl-CoA + Butanoyl-CoA <=> CoA + 3-Oxohexanoyl-CoA (R01177, EC 2.3.1.16, 2.3.1.9). Catalysed by acetyl-CoA C-acetyltransferase: HNQ25_05530, HNQ25_06415, HNQ25_11880, HNQ25_14105, HNQ25_18785, HNQ25_20520; acetyl-CoA acyltransferase: HNQ25_08500, fadA.
25. Butanoyl-CoA <=> Crotonoyl-CoA. Butanoyl-CoA + FAD <=> FADH2 + Crotonoyl-CoA (R01175, EC 1.3.8.1, 1.3.8.7, 1.3.99.-). Catalysed by butyryl-CoA dehydrogenase: HNQ25_11885; acyl-CoA dehydrogenase: HNQ25_09080, HNQ25_13710, HNQ25_14335, HNQ25_21360; acyl-CoA dehydrogenase: HNQ25_11195.
26. Crotonoyl-CoA <=> (S)-3-Hydroxybutanoyl-CoA. (S)-3-Hydroxybutanoyl-CoA <=> Crotonoyl-CoA + H2O (R03026, EC 4.2.1.17). Catalysed by 3-hydroxyacyl-CoA dehydrogenase / enoyl-CoA hydratase / 3-hydroxybutyryl-CoA epimerase: HNQ25_14100; 3-hydroxyacyl-CoA dehydrogenase / enoyl-CoA hydratase / 3-hydroxybutyryl-CoA epimerase / enoyl-CoA isomerase: fadB.
27. (S)-3-Hydroxybutanoyl-CoA <=> Acetoacetyl-CoA. (S)-3-Hydroxybutanoyl-CoA + NAD+ <=> Acetoacetyl-CoA + NADH + H+ (R01975, EC 1.1.1.35). Catalysed by 3-hydroxyacyl-CoA dehydrogenase / enoyl-CoA hydratase / 3-hydroxybutyryl-CoA epimerase: HNQ25_14100; 3-hydroxyacyl-CoA dehydrogenase / enoyl-CoA hydratase / 3-hydroxybutyryl-CoA epimerase / enoyl-CoA isomerase: fadB.
28. Acetoacetyl-CoA <=> Acetyl-CoA. 2 Acetyl-CoA <=> CoA + Acetoacetyl-CoA (R00238, EC 2.3.1.16, 2.3.1.9). Catalysed by acetyl-CoA C-acetyltransferase: HNQ25_05530, HNQ25_06415, HNQ25_11880, HNQ25_14105, HNQ25_18785, HNQ25_20520; acetyl-CoA acyltransferase: HNQ25_08500, fadA.

Fatty acid biosynthesis, initiation (module M00082, complete in this genome):
1. Acetyl-CoA => Malonyl-CoA. ATP + Acetyl-CoA + HCO3- <=> ADP + Orthophosphate + Malonyl-CoA (R00742, EC 6.4.1.2). Catalysed by acetyl-CoA carboxylase, biotin carboxylase subunit: accC (HNQ25_20710); acetyl-CoA carboxylase carboxyl transferase subunit alpha: HNQ25_09490; acetyl-CoA carboxylase carboxyl transferase subunit beta: HNQ25_14745; acetyl-CoA carboxylase biotin carboxyl carrier protein: HNQ25_20705.
2. Malonyl-CoA => Malonyl-[acyl-carrier protein]. Malonyl-CoA + Acyl-carrier protein <=> CoA + Malonyl-[acyl-carrier protein] (R01626, EC 2.3.1.39). Catalysed by [acyl-carrier-protein] S-malonyltransferase: fabD (HNQ25_16300).
3. From the substrate of step 1: Acetyl-CoA => Acetyl-[acyl-carrier protein]. Reaction R01624. No gene is listed for this step.
4. Acetyl-[acyl-carrier protein] + Malonyl-[acyl-carrier protein] => Acetoacetyl-[acp]. Reaction R04355 (fabB, HNQ25_21645, HNQ25_21700, fabF, HNQ25_21660), as in step 1 of module M00083.
Alternative to steps 3-4: Acetyl-CoA + Malonyl-[acyl-carrier protein] => Acetoacetyl-[acp]. Acetyl-CoA + Malonyl-[acyl-carrier protein] <=> Acetoacetyl-[acp] + CoA + CO2 (R10707, EC 2.3.1.180). Catalysed by 3-oxoacyl-[acyl-carrier-protein] synthase III: HNQ25_14970, HNQ25_21720; acetoacetyl-[acyl-carrier protein] synthase: HNQ25_22405.

Further reactions:
Hexadecanoic acid => Palmitoyl-CoA. ATP + Hexadecanoic acid + CoA <=> AMP + Palmitoyl-CoA + Diphosphate (R01280, EC 6.2.1.3). Catalysed by long-chain-fatty-acid---CoA ligase: HNQ25_09785, HNQ25_13820, HNQ25_16925, HNQ25_16930.
Hexadecanoyl-[acp] => 3-Oxostearoyl-[acp]. Hexadecanoyl-[acp] + Malonyl-[acyl-carrier protein] <=> 3-Oxostearoyl-[acp] + Acyl-carrier protein + CO2 (R07762, EC 2.3.1.179, 2.3.1.41). Catalysed by 3-oxoacyl-[acyl-carrier-protein] synthase I: fabB, HNQ25_21645, HNQ25_21700; 3-oxoacyl-[acyl-carrier-protein] synthase II: fabF, HNQ25_21660.
3-Oxostearoyl-[acp] => (3R)-3-Hydroxyoctadecanoyl-[acyl-carrier protein]. 3-Oxostearoyl-[acp] + NADPH + H+ <=> (3R)-3-Hydroxyoctadecanoyl-[acyl-carrier protein] + NADP+ (R07763, EC 1.1.1.100). Catalysed by 3-oxoacyl-[acyl-carrier protein] reductase: HNQ25_06300, fabG, HNQ25_17195, HNQ25_20525.
(3R)-3-Hydroxyoctadecanoyl-[acyl-carrier protein] => (2E)-Octadecenoyl-[acp]. (3R)-3-Hydroxyoctadecanoyl-[acyl-carrier protein] <=> (2E)-Octadecenoyl-[acp] + H2O (R07764, EC 2.3.1.-, 4.2.1.-). Catalysed by 3-hydroxyacyl-[acyl-carrier-protein] dehydratase: fabZ.
(2E)-Octadecenoyl-[acp] => Octadecanoyl-[acyl-carrier protein]. (2E)-Octadecenoyl-[acp] + NADH + H+ <=> Octadecanoyl-[acyl-carrier protein] + NAD+ (R07765, EC 1.3.1.9). Catalysed by enoyl-[acyl-carrier protein] reductase I: HNQ25_11985.
Links Stearoyl-CoA and Oleoyl-CoA. Stearoyl-CoA + 2 Ferrocytochrome b5 + Oxygen + 2 H+ <=> Oleoyl-CoA + 2 Ferricytochrome b5 + 2 H2O (R02222, EC 1.14.19.1). Catalysed by stearoyl-CoA desaturase (Delta-9 desaturase): HNQ25_03215.
Links Stearoyl-CoA and Oleoyl-CoA. Stearoyl-CoA + NADPH + H+ + Oxygen <=> Oleoyl-CoA + NADP+ + 2 H2O (R12048, EC 1.14.19.-). Catalysed by NADPH-dependent stearoyl-CoA 9-desaturase: HNQ25_21000; stearoyl-CoA 9-desaturase NADPH oxidoreductase: HNQ25_21005.

Modules complete in this genome:
beta-Oxidation, acyl-CoA synthesis (M00086)
Fatty acid biosynthesis, initiation (M00082)
Fatty acid biosynthesis, elongation (M00083)
beta-Oxidation (M00087)
